Cofactor and Prosthetic Group Biosynthesis in an organism or community that the file does not name
Subsystem of SRR9206461.asm1 (Gibbons-Lab/2021_microbiome_course_data), a genome-scale metabolic model of an organism or community that the file does not name. It holds 90 reactions and 77 genes.
The model file names no subsystems; reactions are grouped by the subsystem or pathway that their identifiers have in BiGG, VMH, KEGG or MetaCyc, so a group may be only a fragment of its pathway.

- 4-amino-4-deoxychorismate → 4-Aminobenzoate + H+ + Pyruvate in the cytosol. 4-aminobenzoate synthase (EC 4.1.3.38), encoded by k141_38_87 or k141_62_283. Rhea 16201, 16202; KEGG R05553; MetaNetX MNXR95436.
- 4-Aminobenzoate + 6-hydroxymethyl-dihydropterin pyrophosphate → Dihydropteroate + Diphosphate in the cytosol. Dihydropteroate synthase (EC 2.5.1.15), encoded by k141_35_204. Rhea 19949, 19950; KEGG R03067; MetaNetX MNXR140085.
- ATP + Dihydropteroate + L-Glutamate → ADP + 7,8-Dihydrofolate + H+ + Phosphate in the cytosol. Dihydrofolate synthase (EC 6.3.2.12, 6.3.2.17), encoded by k141_37_47. Rhea 23584, 23585; KEGG R02237; MetaNetX MNXR140043.
- 7,8-Dihydrofolate + H+ + NADPH ⇌ NADP+ + 5,6,7,8-Tetrahydrofolate in the cytosol. Dihydrofolate reductase (EC 1.5.1.3), encoded by k141_35_204 or k141_40_57 or k141_59_133 or k141_59_134. Rhea 15009, 15010; KEGG R00939; MetaNetX MNXR97401.
- Glyceraldehyde 3-phosphate + H+ + Pyruvate → CO2 + 1-deoxy-D-xylulose 5-phosphate in the cytosol. 1-deoxy-D-xylulose 5-phosphate synthase (EC 2.2.1.7), encoded by k141_37_159. Rhea 12605, 12606; KEGG R05636; MetaNetX MNXR97831.
- 1-deoxy-D-xylulose 5-phosphate + H+ + NADPH → 2-C-methyl-D-erythritol 4-phosphate + NADP+ in the cytosol. 1-deoxy-D-xylulose reductoisomerase (EC 1.1.1.267), encoded by k141_35_190. Rhea 13717, 13718; KEGG R05688; MetaNetX MNXR97830.
- 2-C-methyl-D-erythritol 4-phosphate + CTP + H+ → 4-(cytidine 5'-diphospho)-2-C-methyl-D-erythritol + Diphosphate in the cytosol. 2-C-methyl-D-erythritol 4-phosphate cytidylyltransferase (EC 2.7.7.60), encoded by k141_67_65. Rhea 13429, 13430; KEGG R05633; MetaNetX MNXR96807.
- 4-(cytidine 5'-diphospho)-2-C-methyl-D-erythritol + ATP → 2-phospho-4-(cytidine 5'-diphospho)-2-C-methyl-D-erythritol + ADP + H+ in the cytosol. 4-(cytidine 5'-diphospho)-2-C-methyl-D-erythritol kinase (EC 2.7.1.148), encoded by k141_67_48. Rhea 18437, 18438; KEGG R05634; MetaNetX MNXR96558.
- 2-phospho-4-(cytidine 5'-diphospho)-2-C-methyl-D-erythritol → 2-C-methyl-D-erythritol 2,4-cyclodiphosphate + CMP in the cytosol. 2-C-methyl-D-erythritol 2,4-cyclodiphosphate synthase (EC 4.6.1.12), encoded by k141_62_234. Rhea 23864, 23865; KEGG R05637; MetaNetX MNXR101424.
- 2-C-methyl-D-erythritol 2,4-cyclodiphosphate + NADH → 1-hydroxy-2-methyl-2-(E)-butenyl 4-diphosphate + H2O + NAD+ in the cytosol. 2C-methyl-D-erythritol 2,4 cyclodiphosphate dehydratase, encoded by k141_37_126. MetaNetX MNXR101448.
- 1-hydroxy-2-methyl-2-(E)-butenyl 4-diphosphate + H+ + NADH → Dimethylallyl diphosphate + H2O + NAD+ in the cytosol. 1-hydroxy-2-methyl-2-(E)-butenyl 4-diphosphate reductase (dmpp) (EC 1.17.1.2), encoded by k141_37_345 or k141_37_42. MetaNetX MNXR97524.
- Dimethylallyl diphosphate + Isopentenyl diphosphate → Geranyl diphosphate + Diphosphate in the cytosol. Dimethylallyltranstransferase (EC 2.5.1.1), encoded by k141_37_117 or k141_38_297. Rhea 22408, 22409; KEGG R01658; MetaNetX MNXR97512.
- Geranyl diphosphate + Isopentenyl diphosphate → Farnesyl diphosphate + Diphosphate in the cytosol. Geranyltranstransferase (EC 2.5.1.10), encoded by k141_37_117 or k141_38_297 or k141_49_46. Rhea 19361, 19362; KEGG R02003; MetaNetX MNXR99634.
- Farnesyl diphosphate + 5 Isopentenyl diphosphate → All-trans-Octaprenyl diphosphate + 5 Diphosphate in the cytosol. Octaprenyl pyrophosphate synthase (EC 2.5.1.90), encoded by k141_38_297. Rhea 27798, 27799; KEGG R09248; MetaNetX MNXR102153.
- 1,4-Dihydroxy-2-naphthoate + H+ + All-trans-Octaprenyl diphosphate → 2-Demethylmenaquinol 8 + CO2 + Diphosphate in the cytosol. 1,4-dihydroxy-2-naphthoate octaprenyltransferase (EC 2.5.1.74), encoded by k141_38_307 and k141_62_71. Rhea 30099, 30100; MetaNetX MNXR97408.
- 2-Demethylmenaquinol 8 + S-Adenosyl-L-methionine → S-Adenosyl-L-homocysteine + H+ + Menaquinol 8 in the cytosol. S-adenosylmethione:2-demthylmenaquinole methyltransferase (menaquinone 8) (EC 2.1.1.163), encoded by k141_38_404. Rhea 30063, 30064; MetaNetX MNXR95819.
- 4-Hydroxybenzoate + All-trans-Octaprenyl diphosphate → 3-Octaprenyl-4-hydroxybenzoate + Diphosphate in the cytosol. Hydroxybenzoate octaprenyltransferase (EC 2.5.1.39), encoded by k141_62_71. Rhea 27782, 27783; KEGG R05615; MetaNetX MNXR100566.
- 3-Octaprenyl-4-hydroxybenzoate + H+ → 2-Octaprenylphenol + CO2 in the cytosol. Octaprenyl-hydroxybenzoate decarboxylase (EC 4.1.1.98), encoded by k141_14_23 or k141_38_307. Rhea 27778, 27779; KEGG R04986; MetaNetX MNXR102201.
- 2-Octaprenylphenol + 0.5 O2 → 2-Octaprenyl-6-hydroxyphenol in the cytosol. 2-Octaprenylphenol hydroxylase, no gene assigned. MetaNetX MNXR102203.
- Farnesyl diphosphate + 8 Isopentenyl diphosphate + H+ → 8 Diphosphate + Undecaprenyl diphosphate in the cytosol. Undecaprenyl diphosphate synthase (EC 2.5.1.31), encoded by k141_49_46 or (k141_38_297 and k141_49_46). MetaNetX MNXR105043.
- 1-hydroxy-2-methyl-2-(E)-butenyl 4-diphosphate + H+ + NADH → H2O + Isopentenyl diphosphate + NAD+ in the cytosol. 1-hydroxy-2-methyl-2-(E)-butenyl 4-diphosphate reductase (ipdp) (EC 1.17.1.2), encoded by k141_37_345 or k141_37_42. MetaNetX MNXR100874.
- 1-deoxy-D-xylulose 5-phosphate + NAD+ + O-Phospho-4-hydroxy-L-threonine → CO2 + 2 H2O + H+ + NADH + Pyridoxine 5'-phosphate + Phosphate in the cytosol. Pyridoxine 5'-phosphate synthase, encoded by k141_37_332 or k141_49_44. MetaNetX MNXR102439.
- NAD+ + Pyridoxine 5'-phosphate → H+ + NADH + Pyridoxal 5'-phosphate in the cytosol. Pyridoxine 5'-phosphate oxidase (anaerboic, no gene assigned. MetaNetX MNXR102437.
- D-Alanine + Pyridoxal 5'-phosphate → Pyridoxamine 5'-phosphate + Pyruvate in the cytosol. D-alanine transaminase, encoded by k141_40_58. Rhea 28562, 28563; KEGG R01147; MetaNetX MNXR95697.
- L-Alanine + Pyridoxal 5'-phosphate → Pyridoxamine 5'-phosphate + Pyruvate in the cytosol. Alanine transaminase, encoded by k141_40_58. Rhea 30023, 30024; MetaNetX MNXR95699.
- Glyceraldehyde 3-phosphate + L-Glutamine + D-Ribulose 5-phosphate ⇌ L-Glutamate + 3 H2O + H+ + Phosphate + Pyridoxal 5'-phosphate in the cytosol. Pyridoxal 5-phosphate synthase (EC 4.3.3.6), no gene assigned. KEGG R07456; MetaNetX MNXR103369.
- ATP + L-Glutamate + TRNA (Glu) → AMP + L-Glutamyl-tRNA(Glu) + Diphosphate in the cytosol. Glutamyl-tRNA synthetase (EC 6.1.1.17, 6.1.1.24), encoded by k141_56_4 or k141_68_34. KEGG R05578; MetaNetX MNXR100295.
- L-Glutamyl-tRNA(Glu) + H+ + NADPH → L-Glutamate 1-semialdehyde + NADP+ + TRNA (Glu) in the cytosol. Glutamyl-tRNA reductase (EC 1.2.1.70), no gene assigned. KEGG R04109; MetaNetX MNXR100294.
- L-Glutamate 1-semialdehyde + H2O + NADP+ → L-Glutamate + 2 H+ + NADPH in the cytosol. GSEALD, no gene assigned.
- L-Glutamate + 2-Oxo-3-hydroxy-4-phosphobutanoate ⇌ 2-Oxoglutarate + O-Phospho-4-hydroxy-L-threonine in the cytosol. O-Phospho-4-hydroxy-L-threonine:2-oxoglutarate aminotransferase (EC 2.6.1.52), encoded by k141_62_160. Rhea 16573, 16574; KEGG R05085; MetaNetX MNXR102169.
- 2-Oxoglutarate + H+ + Isochorismate → 2-succinyl-5-enolpyruvyl-6-hydroxy-3-cyclohexene-1-carboxylate + CO2 in the cytosol. 2-succinyl-5-enolpyruvyl-6-hydroxy-3-cyclohexene-1-carboxylate synthase (EC 2.2.1.9), no gene assigned. Rhea 25593, 25594; KEGG R08165; MetaNetX MNXR104329.
- 2-succinyl-5-enolpyruvyl-6-hydroxy-3-cyclohexene-1-carboxylate → 2-Succinyl-6-hydroxy-2,4-cyclohexadiene-1-carboxylate + Pyruvate in the cytosol. 2-succinyl-6-hydroxy-2,4-cyclohexadiene 1-carboxylate synthase (EC 4.2.99.20), encoded by k141_49_55. Rhea 25597, 25598; KEGG R08166; MetaNetX MNXR111742.
- 2-Succinyl-6-hydroxy-2,4-cyclohexadiene-1-carboxylate → H2O + O-Succinylbenzoate in the cytosol. O-succinylbenzoate-CoA synthase (EC 4.2.1.113), no gene assigned. Rhea 10196, 10197; KEGG R04031; MetaNetX MNXR108605.
- ATP + CoA + O-Succinylbenzoate → AMP + Diphosphate + O-Succinylbenzoyl-CoA in the cytosol. O-succinylbenzoate-CoA ligase (EC 6.2.1.26), encoded by k141_62_73. Rhea 17009, 17010; KEGG R04030; MetaNetX MNXR104612.
- O-Succinylbenzoyl-CoA → CoA + 1,4-Dihydroxy-2-naphthoate in the cytosol. Naphthoate synthase (EC 4.1.3.36), no gene assigned. Rhea 15525, 15526; KEGG R04150; MetaNetX MNXR102012.
- H2O + O-Phospho-4-hydroxy-L-threonine → 4-Hydroxy-L-threonine + Phosphate in the cytosol. 4-Hydroxy-L-threonine synthase (EC 4.2.3.1), encoded by k141_25_30. Rhea 30659, 30660; KEGG R05086; MetaNetX MNXR95024.
- ATP + L-Cysteine + 1-deoxy-D-xylulose 5-phosphate + L-Tyrosine → 4-Hydroxy-benzyl alcohol + 4-Methyl-5-(2-phosphoethyl)-thiazole + L-Alanine + AMP + CO2 + H2O + H+ + Diphosphate in the cytosol. Thiazole phosphate synthesis, no gene assigned. MetaNetX MNXR104858.
- 2-Methyl-4-amino-5-hydroxymethylpyrimidine diphosphate + 4-Methyl-5-(2-phosphoethyl)-thiazole + H+ → Diphosphate + Thiamin monophosphate in the cytosol. Thiamine-phosphate diphosphorylase (EC 2.5.1.3), no gene assigned. Rhea 22328, 22329; KEGG R03223; MetaNetX MNXR104908.
- ATP + Thiamin monophosphate → ADP + Thiamine diphosphate in the cytosol. Thiamine-phosphate kinase (EC 2.7.4.16), encoded by k141_12_55 or k141_37_352 or k141_68_7. Rhea 15913, 15914; KEGG R00617; MetaNetX MNXR104907.
- H2O + Thiamine diphosphate → H+ + Phosphate + Thiamin monophosphate in the cytosol. Thiamin pyrophosphatase (EC 3.6.1.-, 3.6.1.15), encoded by k141_38_102. Rhea 27998, 27999; KEGG R00615; MetaNetX MNXR104756.
- L-Aspartate + H+ → Beta-Alanine + CO2 in the cytosol. Aspartate 1-decarboxylase (EC 4.1.1.11, 4.1.1.15), encoded by k141_35_114 or k141_67_73. Rhea 19497, 19498; KEGG R00489; MetaNetX MNXR96077.
- Beta-Alanine + ATP + (R)-Pantoate → AMP + H+ + (R)-Pantothenate + Diphosphate in the cytosol. Pantothenate synthase (EC 6.3.2.1), encoded by k141_67_72. Rhea 10912, 10913; KEGG R02473; MetaNetX MNXR102345.
- ATP + (R)-Pantothenate → D-4'-Phosphopantothenate + ADP + H+ in the cytosol. Pantothenate kinase (EC 2.7.1.33), encoded by k141_14_36. Rhea 16373, 16374; KEGG R03018; MetaNetX MNXR103050.
- D-4'-Phosphopantothenate + CTP + L-Cysteine → N-((R)-4-Phosphopantothenoyl)-L-cysteine + CMP + H+ + Diphosphate in the cytosol. Phosphopantothenate-cysteine ligase (EC 6.3.2.5), encoded by k141_37_393. Rhea 19397, 19398; KEGG R04231; MetaNetX MNXR103119.
- N-((R)-4-Phosphopantothenoyl)-L-cysteine + H+ → CO2 + Pantetheine 4'-phosphate in the cytosol. Phosphopantothenoylcysteine decarboxylase (EC 4.1.1.36), encoded by k141_37_393. Rhea 16793, 16794; KEGG R03269; MetaNetX MNXR103098.
- ATP + H+ + Pantetheine 4'-phosphate → Dephospho-CoA + Diphosphate in the cytosol. Pantetheine-phosphate adenylyltransferase (EC 2.7.7.3), encoded by k141_37_573. Rhea 19801, 19802; KEGG R03035; MetaNetX MNXR95892.
- ATP + Dephospho-CoA → ADP + CoA + H+ in the cytosol. Dephospho-CoA kinase (EC 2.7.1.24), encoded by k141_35_205. Rhea 18245, 18246; KEGG R00130; MetaNetX MNXR97762.
- L-Aspartate + Ubiquinone-8 → H+ + Iminoaspartate + Ubiquinol-8 in the cytosol. L-aspartate oxidase, encoded by k141_37_375. Rhea 28683, 28684; MetaNetX MNXR96091.
- Dihydroxyacetone phosphate + Iminoaspartate → 2 H2O + Phosphate + Quinolinate in the cytosol. Quinolinate synthase (EC 2.5.1.72), encoded by k141_38_90. Rhea 25888, 25889; KEGG R04292; MetaNetX MNXR103400.
- 2 H+ + 5-Phospho-alpha-D-ribose 1-diphosphate + Quinolinate → CO2 + Nicotinate D-ribonucleotide + Diphosphate in the cytosol. Nicotinate-nucleotide diphosphorylase (carboxylating) (EC 2.4.2.19), encoded by k141_59_9. Rhea 12733, 12734; KEGG R03348; MetaNetX MNXR101980.
- L-Aspartate + Menaquinone 8 → H+ + Iminoaspartate + Menaquinol 8 in the cytosol. L-aspartate oxidase, encoded by k141_37_375. Rhea 29191, 29192; MetaNetX MNXR96092.
- L-Aspartate + Fumarate → H+ + Iminoaspartate + Succinate in the cytosol. L-aspartate oxidase (EC 1.5.99), encoded by k141_37_375. Rhea 30043, 30044; MetaNetX MNXR96093.
- L-Aspartate + O2 → Hydrogen peroxide + H+ + Iminoaspartate in the cytosol. L-aspartate oxidase (EC 1.4.3.16), encoded by k141_37_375. Rhea 25876, 25877; KEGG R00481; MetaNetX MNXR96094.
- Chorismate → 4-Hydroxybenzoate + Pyruvate in the cytosol. Chorismate pyruvate lyase (EC 4.1.3.40), no gene assigned. Rhea 16505, 16506; KEGG R01302; MetaNetX MNXR96711.
- D-Ribulose 5-phosphate → 3,4-dihydroxy-2-butanone 4-phosphate + Formate in the cytosol. 3,4-Dihydroxy-2-butanone-4-phosphate synthase (EC 4.1.99.12), encoded by k141_62_145. KEGG R07281; MetaNetX MNXR97178.
- 4-(1-D-Ribitylamino)-5-aminouracil + 3,4-dihydroxy-2-butanone 4-phosphate → 6,7-Dimethyl-8-(1-D-ribityl)lumazine + 2 H2O + Phosphate in the cytosol. Riboflavin synthase (EC 2.5.1.78, 2.5.1.9), encoded by k141_37_307 or k141_67_33 or (k141_37_307 and k141_67_33). KEGG R04457; MetaNetX MNXR97501.
- 2 6,7-Dimethyl-8-(1-D-ribityl)lumazine → 4-(1-D-Ribitylamino)-5-aminouracil + Riboflavin C17H20N4O6 in the cytosol. Riboflavin synthase (EC 2.5.1.9), encoded by k141_37_307 or k141_67_33 or (k141_37_307 and k141_67_33). Rhea 20772, 20773; KEGG R00066; MetaNetX MNXR103430.
- ATP + Riboflavin C17H20N4O6 → ADP + FMN C17H19N4O9P + H+ in the cytosol. Riboflavin kinase (EC 2.7.1.26), encoded by k141_62_28 or k141_67_76. Rhea 14357, 14358; KEGG R00549; MetaNetX MNXR103429.
- ATP + FMN C17H19N4O9P + H+ → FAD + Diphosphate in the cytosol. FMN adenylyltransferase (EC 2.7.7.2), encoded by k141_62_28 or k141_67_76. Rhea 17237, 17238; KEGG R00161; MetaNetX MNXR95501.
- FMN C17H19N4O9P + H+ + NADH → Reduced FMN + NAD+ in the cytosol. FMN reductase (EC 1.5.1.-, 1.5.1.36, 1.5.1.39, 1.5.1.41, 1.5.1.42), encoded by k141_38_409. Rhea 21620, 21621; KEGG R05705; MetaNetX MNXR99607.
- FMN C17H19N4O9P + H+ + NADPH → Reduced FMN + NADP+ in the cytosol. FMN reductase (EC 1.5.1.-, 1.5.1.38, 1.5.1.39), encoded by k141_38_409 or k141_62_112. Rhea 21624, 21625; KEGG R05706; MetaNetX MNXR99597.
- D-Erythrose 4-phosphate + H2O + NAD+ ⇌ 4-Phospho-D-erythronate + 2 H+ + NADH in the cytosol. Erythrose 4-phosphate dehydrogenase (EC 1.2.1.72), encoded by k141_37_493. Rhea 12056, 12057; KEGG R01825; MetaNetX MNXR97842.
- 4-Phospho-D-erythronate + NAD+ ⇌ H+ + NADH + 2-Oxo-3-hydroxy-4-phosphobutanoate in the cytosol. Erythronate 4-phosphate (4per) dehydrogenase (EC 1.1.1.290), encoded by k141_59_182 or k141_62_117. Rhea 18829, 18830; KEGG R04210; MetaNetX MNXR102495.
- ATP + GDP → AMP + H+ + Guanosine 3',5'-bis(diphosphate) in the cytosol. GDP diphosphokinase (EC 2.7.6.5), encoded by k141_38_351 or k141_62_196. Rhea 28098, 28099; MetaNetX MNXR100088.
- H2O + Guanosine 3',5'-bis(diphosphate) → GDP + Diphosphate in the cytosol. Guanosine-3',5'-bis(diphosphate) 3'-diphosphatase (EC 3.1.7.2), encoded by k141_62_196 or k141_62_63. Rhea 14253, 14254; KEGG R00336; MetaNetX MNXR103109.
- Oxidized glutathione + H+ + NADPH ⇌ 2 Reduced glutathione + NADP+ in the cytosol. Glutathione oxidoreductase (EC 1.8.1.7), encoded by k141_14_46. Rhea 11740, 11741; KEGG R00115; MetaNetX MNXR100098.
- Reduced glutathione + H2O → Cys Gly + L-Glutamate in the periplasm. Glutathione hydralase (periplasmic) (EC 3.4.19.13), no gene assigned. Rhea 28807, 28808; KEGG R00494; MetaNetX MNXR100136.
- GTP + H2O → 2-Amino-4-hydroxy-6-(erythro-1,2,3-trihydroxypropyl)dihydropteridine triphosphate + Formate + H+ in the cytosol. GTP cyclohydrolase I (EC 3.5.4.16), encoded by k141_38_101. Rhea 17473, 17474; KEGG R00424; MetaNetX MNXR100453.
- 2-Amino-4-hydroxy-6-(erythro-1,2,3-trihydroxypropyl)dihydropteridine triphosphate + H2O → Dihydroneopterin monophosphate + H+ + Diphosphate in the cytosol. Dihydroneopterin triphosphate pyrophosphatase (EC 3.6.1.67), encoded by k141_12_20 or k141_37_93 or k141_59_214. Rhea 25302, 25303; KEGG R04638; MetaNetX MNXR97680.
- Dihydroneopterin monophosphate + H2O → Dihydroneopterin + Phosphate in the cytosol. Dihydroneopterin monophosphate dephosphorylase (EC 3.6.1.-), encoded by k141_12_20 or k141_37_93 or k141_59_214 or k141_68_44. Rhea 25306, 25307; KEGG R04621; MetaNetX MNXR126238.
- Dihydroneopterin ⇌ 6-hydroxymethyl dihydropterin + Glycolaldehyde in the cytosol. Dihydroneopterin aldolase reversible (EC 4.1.2.25), encoded by k141_45_1. Rhea 10540, 10541; KEGG R03504; MetaNetX MNXR125603.
- 6-hydroxymethyl dihydropterin + ATP → 6-hydroxymethyl-dihydropterin pyrophosphate + AMP + H+ in the cytosol. 6-hydroxymethyl-dihydropterin pyrophosphokinase (EC 2.7.6.3), encoded by k141_38_29. Rhea 11412, 11413; KEGG R03503; MetaNetX MNXR100694.
- GTP + 3 H2O → 2,5-Diamino-6-(ribosylamino)-4-(3H)-pyrimidinone 5'-phosphate + Formate + 2 H+ + Diphosphate in the cytosol. GTP cyclohydrolase II (25drapp) (EC 3.5.4.25), encoded by k141_62_145. Rhea 23704, 23705; KEGG R00425; MetaNetX MNXR100455.
- 2,5-Diamino-6-(ribosylamino)-4-(3H)-pyrimidinone 5'-phosphate + H2O + H+ → 5-Amino-6-(5'-phosphoribosylamino)uracil + Ammonium in the cytosol. Diaminohydroxyphosphoribosylaminopryrimidine deaminase (25drapp) (EC 3.5.4.26), no gene assigned. Rhea 21868, 21869; KEGG R03459; MetaNetX MNXR97435.
- 5-Amino-6-(5'-phosphoribosylamino)uracil + H+ + NADPH → 5-Amino-6-(5'-phosphoribitylamino)uracil + NADP+ in the cytosol. 5-amino-6-(5-phosphoribosylamino)uracil reductase (EC 1.1.1.193), encoded by k141_11_35. Rhea 17845, 17846; KEGG R03458; MetaNetX MNXR95898.
- 5-Amino-6-(5'-phosphoribitylamino)uracil + H2O → 4-(1-D-Ribitylamino)-5-aminouracil + Phosphate in the cytosol. Pyrimidine phosphatase (EC 3.1.3.-, 3.1.3.104), encoded by k141_37_307 and k141_67_33. Rhea 25197, 25198; KEGG R07280; MetaNetX MNXR96145.
- ATP + GTP → AMP + Guanosine 3'-diphosphate 5'-triphosphate + H+ in the cytosol. GTP diphosphokinase (EC 2.7.6.5), encoded by k141_38_351 or k141_62_196. Rhea 22088, 22089; KEGG R00429; MetaNetX MNXR100457.
- Guanosine 3'-diphosphate 5'-triphosphate + H2O → GTP + Diphosphate in the cytosol. Guanosine 3'-diphosphate 5'-triphosphate 3'-diphosphatase (EC 3.1.7.2), encoded by k141_62_196 or k141_62_63. Rhea 33055, 33056; MetaNetX MNXR100094.
- Chorismate ⇌ Isochorismate in the cytosol. Isochorismate synthase (EC 5.4.4.2), no gene assigned. Rhea 18985, 18986; KEGG R01717; MetaNetX MNXR100784.
- ATP + L-Threonine → ADP + H+ + L-Threonine O-3-phosphate in the cytosol. L threonine kinase (EC 2.7.1.177), encoded by k141_62_218. Rhea 33707, 33708; KEGG R06531; MetaNetX MNXR101251.
- 3-Methyl-2-oxobutanoate + H2O + 5,10-Methylenetetrahydrofolate → 2-Dehydropantoate + 5,6,7,8-Tetrahydrofolate in the cytosol. 3-methyl-2-oxobutanoate hydroxymethyltransferase (EC 2.1.2.11), encoded by k141_68_31. Rhea 11824, 11825; KEGG R01226; MetaNetX MNXR101702.
- 2-Dehydropantoate + H+ + NADPH → NADP+ + (R)-Pantoate in the cytosol. 2-dehydropantoate 2-reductase (EC 1.1.1.169), encoded by k141_25_35. Rhea 16233, 16234; KEGG R02472; MetaNetX MNXR97779.
- H2O + NAD+ → AMP + 2 H+ + NMN in the cytosol. NAD diphosphatase (EC 3.6.1.22, 3.6.1.9), encoded by k141_35_160 or k141_46_3. Rhea 11800, 11801; KEGG R00103; MetaNetX MNXR101861.
- ATP + H+ + NMN → NAD+ + Diphosphate in the cytosol. Nicotinamide-nucleotide adenylyltransferase (EC 2.7.7.1, 2.7.7.18), encoded by k141_62_163. Rhea 21360, 21361; KEGG R00137; MetaNetX MNXR95841.
- H2O + NMN → Ammonium + Nicotinate D-ribonucleotide in the cytosol. Nicotinamide-nucleotide amidase (EC 3.5.1.42), encoded by k141_59_184. Rhea 12400, 12401; KEGG R02322; MetaNetX MNXR101969.
- ATP + NAD+ → ADP + H+ + NADP+ in the cytosol. NAD kinase (EC 2.7.1.23), encoded by k141_49_45. Rhea 18629, 18630; KEGG R00104; MetaNetX MNXR101882.
- H2O + NAD+ → ADPribose + H+ + Nicotinamide in the cytosol. NAD nucleosidase (EC 3.2.2.5, 3.2.2.6, 3.5.1.-), no gene assigned. Rhea 16301, 16302; KEGG R00102; MetaNetX MNXR101888.
- ATP + Deamino-NAD+ + Ammonium → AMP + H+ + NAD+ + Diphosphate in the cytosol. NAD synthase (nh3) (EC 6.3.1.5, 6.3.5.1), encoded by k141_12_44 or k141_14_80. Rhea 21188, 21189; KEGG R00189; MetaNetX MNXR101897.
- 5-amino-1-(5-phospho-D-ribosyl)imidazole + H2O + NAD+ → 4-Amino-2-methyl-5-phosphomethylpyrimidine + 2 Formate + 3 H+ + NADH in the cytosol. 4-amino-2-methyl-5-phosphomethylpyrimidine synthetase, no gene assigned. MetaNetX MNXR142626.
- 4-Amino-2-methyl-5-phosphomethylpyrimidine + ATP → 2-Methyl-4-amino-5-hydroxymethylpyrimidine diphosphate + ADP in the cytosol. Phosphomethylpyrimidine kinase (EC 2.7.4.7), no gene assigned. MetaNetX MNXR143305.

Genes: k141_25_30, k141_38_87, k141_62_283, k141_40_58, k141_38_404, k141_11_35, k141_35_114, k141_67_73, k141_37_375, k141_67_48, k141_62_145, k141_35_204, k141_40_57, k141_59_133, k141_59_134, k141_37_47, k141_38_307, k141_62_71, k141_45_1, k141_37_117, k141_38_297, k141_37_345, k141_37_42, k141_12_20, k141_37_93, k141_59_214, k141_68_44, k141_35_205, k141_25_35, k141_35_190, k141_37_159, k141_37_493, k141_62_28, k141_67_76, k141_38_409, k141_62_112, k141_38_351, k141_62_196, k141_62_63, k141_56_4, k141_68_34, k141_49_46, k141_14_46, k141_38_101, k141_38_29, k141_62_218, k141_37_126, k141_62_234, k141_67_65, k141_68_31, k141_35_160, k141_46_3, k141_49_45, k141_12_44, k141_14_80, k141_62_163, k141_59_184, k141_59_9, k141_62_160, k141_14_23, k141_67_72, k141_37_332, k141_49_44, k141_59_182, k141_62_117, k141_37_307, k141_67_33, k141_14_36, k141_37_393, k141_37_573, k141_38_90, k141_49_55, k141_62_73, k141_38_102, k141_12_55, k141_37_352, k141_68_7